Methionine Metabolism in an organism or community that the file does not name
Subsystem of CP038001 (sDiegoMart/coralme), a genome-scale metabolic model of an organism or community that the file does not name. It holds 12 reactions and 14 genes.
The model file names no subsystems; reactions are grouped by the subsystem or pathway that their identifiers have in BiGG, VMH, KEGG or MetaCyc, so a group may be only a fragment of its pathway.

reaction | equation | compartment | EC | gene rule | PMID
AHCi: Adenosylhomocysteinase | H2O + S-Adenosyl-L-homocysteine ⇌ Adenosine + L-Homocysteine | cytosol | 3.3.1.1 | G_PA14_05620 | -
METS: Methionine synthase | 5-Methyltetrahydrofolate + L-Homocysteine → H+ + L-Methionine + 5,6,7,8-Tetrahydrofolate | cytosol | 2.1.1.13, 2.1.1.14 | G_PA14_40670 or G_PA14_39590 | -
METAT: Methionine adenosyltransferase | ATP + H2O + L-Methionine → Phosphate + Diphosphate + S-Adenosyl-L-methionine | cytosol | 2.5.1.6 | G_PA14_07090 | -
METOX1s: Methionine oxidation (spontaneous) | Hydrogen peroxide + L-Methionine → H2O + L-Methionine Sulfoxide | cytosol | - | G_PA_s0001 | -
METSOXR1: L-methionine-S-oxide reductase | Reduced thioredoxin + L-Methionine Sulfoxide → H2O + L-Methionine + Oxidized thioredoxin | cytosol | 1.8.4.13, 1.8.4.14, 1.8.4.11 | ((G_PA14_66330 or G_PA14_27570) and G_PA14_69200) or ((G_PA14_66330 or G_PA14_27570) and G_PA14_11340) | -
METOX2s: Methionine oxidation 2 (spontaneous) | Hydrogen peroxide + L-Methionine → H2O + L-methionine-R-sulfoxide | cytosol | - | G_PA_s0001 | -
METSOXR2: L-methionine-R-sulfoxide reductase | Reduced thioredoxin + L-methionine-R-sulfoxide → H2O + L-Methionine + Oxidized thioredoxin | cytosol | 1.8.4.14, 1.8.4.11 | ((G_PA14_66330 or G_PA14_27570) and G_PA14_69200) or ((G_PA14_66330 or G_PA14_27570) and G_PA14_11340) | -
HSERTA: Homoserine O trans acetylase | Acetyl-CoA + L-Homoserine ⇌ CoA + O Acetyl L homoserine | cytosol | 2.3.1.31 | G_PA14_05080 and G_PA14_05070 | -
AHSERL2: O acetylhomoserine  thiol  lyase | O Acetyl L homoserine + Hydrogen sulfide → H+ + Acetate + L-Homocysteine | cytosol | 2.5.1.49, 2.5.1.- | G_PA14_66440 or G_PA14_23930 | -
SHSL4r: O succinylhomoserine lyase  elimination   reversible | H2O + O-Succinyl-L-homoserine → Ammonium + H+ + 2-Oxobutanoate + Succinate | cytosol | 2.5.1.48, 4.2.99.9, 4.3.1.-, 2.5.1.- | G_PA14_23930 | -
CYSTGL: Cystathionine g lyase | H2O + L-Cystathionine → Ammonium + 2-Oxobutanoate + L-Cysteine | cytosol | 4.4.1.1 | G_PA14_05230 | -
SHSL1: O-succinylhomoserine lyase (L-cysteine) | L-Cysteine + O-Succinyl-L-homoserine → H+ + Succinate + L-Cystathionine | cytosol | 2.5.1.48, 2.5.1.- | G_PA14_23930 | -

Genes: G_PA14_05620, G_PA14_66440, G_PA14_23930, G_PA14_05230, G_PA14_05080, G_PA14_05070, G_PA14_07090, G_PA_s0001, G_PA14_40670, G_PA14_39590, G_PA14_66330, G_PA14_27570, G_PA14_69200, G_PA14_11340